Nitrogen metabolism in an organism or community that the file does not name
Subsystem of SRR9222194.asm1 (Gibbons-Lab/2021_microbiome_course_data), a genome-scale metabolic model of an organism or community that the file does not name. It holds 16 reactions and 11 genes.
The model file names no subsystems; reactions are grouped by the subsystem or pathway that their identifiers have in BiGG, VMH, KEGG or MetaCyc, so a group may be only a fragment of its pathway.

- Agmatine + H2O → N-Carbamoylputrescine + Ammonium in the cytosol. Agmatine deaminase (EC 3.5.3.12), encoded by k141_403_298. Rhea 18037, 18038; KEGG R01416; MetaNetX MNXR95529.
- N-Carbamoylputrescine + 2 H2O + H+ → Bicarbonate + Ammonium + Putrescine in the cytosol. N-carbamoylputrescine amidohydrolase, encoded by k141_403_297. MetaNetX MNXR96483.
- ATP + Bicarbonate + Urea ⇌ ADP + Allophanate + H+ + Phosphate in the cytosol. Urea carboxylase (EC 6.3.4.6), encoded by k141_650_135. Rhea 20896, 20897; KEGG R00774; MetaNetX MNXR105149.
- Allophanate + H2O + 3 H+ → 2 CO2 + 2 Ammonium in the cytosol. Allophanate hydrolase (EC 3.5.1.54), encoded by k141_650_135. Rhea 19029, 19030; KEGG R00005; MetaNetX MNXR95786.
- Allantoin + H2O → Allantoate + H+ in the cytosol. Allantoinase (EC 3.5.2.5), encoded by k141_795_43. Rhea 30819, 30820; MetaNetX MNXR95769.
- CO2 + 5,10-Methylenetetrahydrofolate + NADH + Ammonium → Glycine + NAD+ + 5,6,7,8-Tetrahydrofolate in the cytosol. Glycine cleavage system, cytosol (EC 1.4.4.2, 1.8.1.4, 2.1.2.10), encoded by k141_169_50. Rhea 27758, 27759; KEGG R01221; MetaNetX MNXR100330.
- H+ + NADH + 2 Nitric oxide → H2O + Nitrous oxide + NAD+ in the cytosol. NADH:flavorubredoxin oxidoreductase (EC 1.7.1.14), encoded by k141_403_434 and k141_467_42. Rhea 29607, 29608; KEGG R02492; MetaNetX MNXR101954.
- H+ + Nitrous oxide + NADH → H2O + Nitrogen + NAD+ in the cytosol. Nitrous oxide reductase (nadh) (EC 1.7.99.6), encoded by k141_422_15. MetaNetX MNXR101796.
- 5 H+ + 3 NADPH + Nitrite → 2 H2O + 3 NADP+ + Ammonium in the cytosol. Nitrite Reductase (NADPH) (EC 1.7.1.4), encoded by k141_467_42. Rhea 24632, 24633; KEGG R00789; MetaNetX MNXR102063.
- 2 H+ [periplasm] + Nitrite [periplasm] + 3 Ubiquinol-8 [cytosol] → 2 H2O [periplasm] + Ammonium [periplasm] + 3 Ubiquinone-8 [cytosol]. Nitrite Reductase (Ubiquinole-8, periplasm), encoded by k141_279_119. Rhea 29155, 29156; MetaNetX MNXR102064.
- 2 H+ [periplasm] + 3 Menaquinol 8 [cytosol] + Nitrite [periplasm] → 2 H2O [periplasm] + 3 Menaquinone 8 [cytosol] + Ammonium [periplasm]. Nitrite Reductase (Menaquinole-8, periplasm), encoded by k141_279_119. Rhea 29163, 29164; MetaNetX MNXR102065.
- 4 H+ + 3 NADH + Nitrite → H2O + 3 NAD+ + Ammonium hydroxide in the cytosol. Nitrite reductase (NADH), encoded by k141_467_42. MetaNetX MNXR102068.
- 4 H+ + 3 NADPH + Nitrite → H2O + 3 NADP+ + Ammonium hydroxide in the cytosol. Nitrite reductase (NADPH) (EC 1.7.1.4), encoded by k141_467_42. MetaNetX MNXR102069.
- H2O + 2 H+ + (-)-Ureidoglycolate → CO2 + Glyoxylate + 2 Ammonium in the cytosol. Ureidoglycolate hydrolase (EC 3.5.1.116, 3.5.3.19), no gene assigned. Rhea 19809, 19810; KEGG R00469; MetaNetX MNXR105091.
- L-Glutamate + H2O + NAD+ ⇌ 2-Oxoglutarate + 2 H+ + NADH + Ammonia in the cytosol. Glutamate dehydrogenase (NAD) (EC 1.4.1.2, 1.4.1.3, 1.4.1.4), encoded by k141_375_160. Rhea 15133, 15134; KEGG R00243; MetaNetX MNXR100085.
- 2-Oxoglutarate + 2 Reduced ferredoxin + L-Glutamine + 2 H+ → 2 Oxidized ferredoxin + 2 L-Glutamate in the cytosol. L-glutamate ferredoxin oxidoreductase (EC 1.4.7.1), encoded by k141_169_35. KEGG R00021; MetaNetX MNXR100245.